bin79.mdl (vicru93/Community-scale-metabolic-modelling-in-AD): Propanoate metabolism
Organism: an organism or community that the file does not name
5 reactions and 10 genes.
The model file names no subsystems; reactions are grouped by the subsystem or pathway that their identifiers have in BiGG, VMH, KEGG or MetaCyc, so a group may be only a fragment of its pathway.

reaction | equation | compartment | EC | gene rule | PMID
rxn00258_c0: Malonyl-CoA:pyruvate carboxytransferase | Pyruvate + Malonyl-CoA ⇌ Acetyl-CoA + Oxaloacetate | cytosol | 2.1.3.1 | bin79.fa_assembly.RAST.CDS.586_mRNA and bin79.fa_assembly.RAST.CDS.586 | -
rxn00678_c0: (S)-2-Methyl-3-oxopropanoyl-CoA:pyruvate carboxyltransferase | Pyruvate + D-methylmalonyl-CoA ⇌ Oxaloacetate + Propionyl-CoA | cytosol | 2.1.3.1 | bin79.fa_assembly.RAST.CDS.586_mRNA and bin79.fa_assembly.RAST.CDS.586 | -
rxn01832_c0: aldose reductase (methylglyoxal) | NADPH + H+ + 2-Oxopropanal ⇌ NADP + Acetol | cytosol | 1.1.1.- | bin79.fa_assembly.RAST.CDS.18_mRNA and bin79.fa_assembly.RAST.CDS.18 | -
rxn00990_c0: Acetoacetyl-CoA:acetate CoA-transferase | Acetate + Acetoacetyl-CoA → Acetyl-CoA + Acetoacetate | cytosol | 2.8.3.8, 2.8.3.- | bin79.fa_assembly.RAST.CDS.141_mRNA and bin79.fa_assembly.RAST.CDS.141 and bin79.fa_assembly.RAST.CDS.140 and bin79.fa_assembly.RAST.CDS.140_mRNA | -
rxn14178_c0: 2-oxobutanoate:ferredoxin 2-oxidoreductase (CoA-propanoylating) | CoA + 2-Oxobutyrate + 2 Oxidizedferredoxin → CO2 + H+ + Propionyl-CoA + 2 Reducedferredoxin | cytosol | 1.2.7.2, 1.2.7.1 | bin79.fa_assembly.RAST.CDS.1769 and bin79.fa_assembly.RAST.CDS.1769_mRNA | -

Genes: bin79.fa_assembly.RAST.CDS.586_mRNA, bin79.fa_assembly.RAST.CDS.586, bin79.fa_assembly.RAST.CDS.18_mRNA, bin79.fa_assembly.RAST.CDS.18, bin79.fa_assembly.RAST.CDS.141_mRNA, bin79.fa_assembly.RAST.CDS.141, bin79.fa_assembly.RAST.CDS.140, bin79.fa_assembly.RAST.CDS.140_mRNA, bin79.fa_assembly.RAST.CDS.1769, bin79.fa_assembly.RAST.CDS.1769_mRNA